Pathway: Selenocompound metabolism - Lactobacillus helveticus R0052
KEGG pathway lhr00450
Organism: Lactobacillus helveticus R0052 (Prokaryotes > Bacteria > Bacilli > Lactobacillus)
The steps and any description are KEGG's general ones. This genome's genes are matched to them by orthology.
Class: Metabolism > Metabolism of other amino acids

Reactions
  L-Selenocysteine => L-Alanine + Hydrogen selenide. L-Selenocysteine + Reduced acceptor <=> Hydrogen selenide + L-Alanine + Acceptor (R03599, EC 4.4.1.16). Catalysed by cysteine desulfurase / selenocysteine lyase: R0052_08810.
  L-Selenocystathionine => Selenohomocysteine. L-Selenocystathionine + H2O <=> Selenohomocysteine + Ammonia + Pyruvate (R04941, EC 4.4.1.13). Catalysed by cysteine-S-conjugate beta-lyase: R0052_11205; cysteine-S-conjugate beta-lyase: R0052_05865, R0052_08005.
  Selenohomocysteine => L-Selenomethionine. Selenohomocysteine + 5-Methyltetrahydropteroyltri-L-glutamate <=> L-Selenomethionine + Tetrahydropteroyltri-L-glutamate (R09365, EC 2.1.1.14). Catalysed by 5-methyltetrahydropteroyltriglutamate--homocysteine methyltransferase: R0052_10930.
  L-Selenomethionine => Selenomethionyl-tRNA(Met). ATP + L-Selenomethionine + tRNA(Met) <=> AMP + Diphosphate + Selenomethionyl-tRNA(Met) (R04773, EC 6.1.1.10). Catalysed by methionyl-tRNA synthetase: R0052_01210.
  Selenite => Hydrogen selenide. Hydrogen selenide + 3 NADP+ + 3 H2O <=> Selenite + 3 NADPH + 5 H+ (R03596, EC 1.8.1.9). Catalysed by thioredoxin reductase (NADPH): R0052_02765.
  Methylselenic acid => Methaneselenol. 2 NADPH + 2 H+ + Methylselenic acid <=> 2 NADP+ + 2 H2O + Methaneselenol (R09372, EC 1.8.1.9). Catalysed by thioredoxin reductase (NADPH): R0052_02765.
